One subsystem of Faecalibacterium prausnitzii A2-165 (manuelgloeckler/ncmw), a genome-scale metabolic model of Faecalibacterium prausnitzii: 8 reactions and 22 genes.

1. Nicotinic acid transport via diffusion (extracellular to periplasm)
   Nicotinate_C6H5NO2 [cytosol] <-> Nicotinate_C6H5NO2 [extraorganism]
   Genes: FAEPRAA2165_02602

2. thioredoxin reductase (NADPH), EC 1.8.1.9
   H+ + NADPH_C21H30N7O17P3 + Oxidized thioredoxin_X -> NADP+_C21H28N7O17P3 + Reduced thioredoxin_XH2  (cytosol)
   Genes: FAEPRAA2165_02756

3. NAD synthase (Ammonium), EC 6.3.5.1
   ATP_C10H16N5O13P3 + H2O_H2O + L-Glutamine_C5H10N2O3 + Deamino-NAD+_C21H26N6O15P2 -> H+ + NAD+_C21H27N7O14P2 + Diphosphate_H4O7P2 + AMP_C10H14N5O7P + L-Glutamate_C5H9NO4  (cytosol)
   Genes: FAEPRAA2165_00961

4. nicotinate-nucleotide adenylyltransferase, EC 2.7.7.18
   ATP_C10H16N5O13P3 + H+ + Nicotinate D-ribonucleotide_C11H14NO9P <-> Diphosphate_H4O7P2 + Deamino-NAD+_C21H26N6O15P2  (cytosol)
   Genes: FAEPRAA2165_01675

5. polyphosphate kinase, EC 2.7.4.1
   ATP_C10H16N5O13P3 + Diphosphate_H4O7P2 <-> ADP_C10H15N5O10P2 + Inorganic triphosphate_O10P3  (cytosol)
   Genes: FAEPRAA2165_02395

6. ATP synthase (four protons for one ATP) (periplasm), EC 3.6.3.14
   ADP_C10H15N5O10P2 [cytosol] + Phosphate_H3O4P [cytosol] + 4 H+ [extraorganism] -> ATP_C10H16N5O13P3 [cytosol] + 3 H+ [cytosol] + H2O_H2O [cytosol]
   Genes: FAEPRAA2165_00703 and FAEPRAA2165_00704 and FAEPRAA2165_00707 and FAEPRAA2165_00708 and FAEPRAA2165_00709 and FAEPRAA2165_00710 and FAEPRAA2165_00711 and FAEPRAA2165_01798 and FAEPRAA2165_01799 and FAEPRAA2165_01800 and FAEPRAA2165_01801 and FAEPRAA2165_01802 and FAEPRAA2165_01803 and FAEPRAA2165_01804 and FAEPRAA2165_00705 and FAEPRAA2165_00706 Closed in the default model.

7. nicotinic acid mononucleotide pyrophosphorylase, EC 2.4.2.11
   ATP_C10H16N5O13P3 + H2O_H2O + 5-Phospho-alpha-D-ribose 1-diphosphate_C5H13O14P3 + Nicotinate_C6H5NO2 -> ADP_C10H15N5O10P2 + Phosphate_H3O4P + Diphosphate_H4O7P2 + Nicotinate D-ribonucleotide_C11H14NO9P  (cytosol)
   Genes: FAEPRAA2165_01635

8. polyphosphate kinase, EC 2.7.4.1
   ATP_C10H16N5O13P3 + Phosphate_H3O4P <-> ADP_C10H15N5O10P2 + Diphosphate_H4O7P2  (cytosol)
   Genes: FAEPRAA2165_02395

Genes: FAEPRAA2165_00961, FAEPRAA2165_01675, FAEPRAA2165_01635, FAEPRAA2165_02602, FAEPRAA2165_00703, FAEPRAA2165_00704, FAEPRAA2165_00707, FAEPRAA2165_00708, FAEPRAA2165_00709, FAEPRAA2165_00710, FAEPRAA2165_00711, FAEPRAA2165_01798, FAEPRAA2165_01799, FAEPRAA2165_01800, FAEPRAA2165_01801, FAEPRAA2165_01802, FAEPRAA2165_01803, FAEPRAA2165_01804, FAEPRAA2165_00705, FAEPRAA2165_00706, FAEPRAA2165_02756, FAEPRAA2165_02395

Subsystem: NAD